1400147.3 (emmamglass/ProbioticsAndWomensHealth): Pyrimidine metabolism
Organism: Enterobacter cloacae UCI 24
76 reactions and 72 genes.
The model file names no subsystems; reactions are grouped by the subsystem or pathway that their identifiers have in BiGG, VMH, KEGG or MetaCyc, so a group may be only a fragment of its pathway.
Gene identifiers with a prefix, such as lne:FZC33_01165, appear to be sequence matches in KEGG and can belong to other species.

reaction | equation | compartment | EC | gene rule | PMID
3-Hydroxypropionate:Nadp+ Oxidoreductase | Hydracrylic acid + NADP <=> 3-Oxopropanoate + NADPH + H+ | cytosol | 1.1.1.-, 1.1.1.298 | lne:FZC33_01165 or ecln:ECNIH4_14505 or ecln:ECNIH4_12505 or tfo:BFO_2016 | -
R09983 | H2O + H+ + (2Z)-3-aminoprop-2-enoate <=> NH3 + 3-Oxopropanoate | cytosol | 3.5.1.- | ecln:ECNIH4_14500 or aht:ANTHELSMS3_02577 | -
ODCase | Orotidylic acid + H+ => CO2 + UMP | cytosol | 4.1.1.23 | ecln:ECNIH4_10620 | -
Ump Kinase | UMP + ATP + H+ <=> UDP + ADP | cytosol | 2.7.4.14, 2.7.4.22, 2.7.4.4 | ecln:ECNIH4_18685 or enc:ECL_02744 | -
Rxnqt-4150 | H2O + UMP => Phosphate + Uridine | cytosol | 3.1.3.5 | ecln:ECNIH4_04980 or ecln:ECNIH4_17310 or ecln:ECNIH4_01900 or bih:BIP78_1623 or hao:PCC7418_0077 or ecln:ECNIH4_19690 | -
Cytidine Deaminase | Cytidine + H2O + H+ <=> Uridine + NH3 | cytosol | 3.5.4.5 | ecln:ECNIH4_07645 or dau:Daud_2046 | -
Uridine:Phosphate Alpha-D-Ribosyltransferase | Phosphate + Uridine <=> Uracil + Ribose 1-phosphate | cytosol | 2.4.2.2, 2.4.2.3 | enc:ECL_04964 or ecln:ECNIH4_17810 | -
deoxyuridine:orthophosphate 2-deoxy-D-ribosyltransferase | Deoxyuridine + Phosphate <=> Uracil + deoxyribose-1-phosphate | cytosol | 2.4.2.1, 2.4.2.23, 2.4.2.3 | ecln:ECNIH4_19645 or enc:ECL_04964 or apv:Apar_0977 or ecln:ECNIH4_19635 | -
UMP diphosphorylase | Uracil + PRPP => PPi + H+ + UMP | cytosol | 2.4.2.9 | ecln:ECNIH4_06475 | -
ITP:uridine 5'-phosphotransferase | ITP + Uridine <=> H+ + IDP + UMP | cytosol | 2.7.1.48 | enl:A3UG_15250 | -
ITP:cytidine 5'-phosphotransferase | ITP + Cytidine <=> CMP + H+ + IDP | cytosol | 2.7.1.48 | enl:A3UG_15250 | -
dUTP:uridine 5'-phosphotransferase | Uridine + dUTP <=> H+ + UMP + dUDP | cytosol | 2.7.1.48 | enl:A3UG_15250 | -
dGTP:uridine 5'-phosphotransferase | dGTP + Uridine <=> H+ + UMP + dGDP | cytosol | 2.7.1.48 | enl:A3UG_15250 | -
GTP:uridine 5'-phosphotransferase | GTP + Uridine <=> GDP + H+ + UMP | cytosol | 2.7.1.48 | enl:A3UG_15250 | -
UTP:uridine 5'-phosphotransferase | UTP + Uridine <=> UDP + H+ + UMP | cytosol | 2.7.1.48 | enl:A3UG_15250 | -
dCTP:uridine 5'-phosphotransferase | Uridine + dCTP <=> H+ + UMP + dCDP | cytosol | 2.7.1.48 | enl:A3UG_15250 | -
dTTP:uridine 5'-phosphotransferase | Uridine + TTP <=> H+ + UMP + dTDP | cytosol | 2.7.1.48 | enl:A3UG_15250 | -
ATP:uridine 5'-phosphotransferase | ATP + Uridine <=> ADP + H+ + UMP | cytosol | 2.7.1.48 | enl:A3UG_15250 | -
dATP:uridine 5'-phosphotransferase | dATP + Uridine <=> H+ + UMP + dADP | cytosol | 2.7.1.48 | enl:A3UG_15250 | -
dATP:cytidine 5'-phosphotransferase | dATP + Cytidine <=> CMP + H+ + dADP | cytosol | 2.7.1.48 | enl:A3UG_15250 | -
Thymidylate Kinase | ATP + H+ + dTMP <=> dTDP + ADP | cytosol | 2.7.4.12, 2.7.4.13, 2.7.4.9 | ecln:ECNIH4_14050 or ahg:AHOG_01405 or paut:Pdca_65810 | -
Dtdp Phosphotransferase | ATP + dTDP <=> TTP + ADP | cytosol | 2.7.4.6 | enc:ECL_03860 | -
dTTP:cytidine 5'-phosphotransferase | TTP + Cytidine <=> CMP + H+ + dTDP | cytosol | 2.7.1.48 | enl:A3UG_15250 | -
2'-Deoxycytidine diphosphate:oxidized-thioredoxin 2'-oxidoreductase | CDP + trdrd <=> dCDP + H2O + trdox | cytosol | 1.17.4.1 | mthn:4412656_03530 or ecln:ECNIH4_07355 or ecln:ECNIH4_07360 | -
Cytidylate Kinase | ATP + H+ + dCMP <=> ADP + dCDP | cytosol | 2.7.4.14, 2.7.4.25 | enc:ECL_02744 | -
Dcdp Phosphotransferase | ATP + dCDP <=> ADP + dCTP | cytosol | 2.7.4.6 | enc:ECL_03860 | -
Dctp Deaminase | dCTP + H2O + H+ <=> NH3 + dUTP | cytosol | 3.5.4.13 | ecln:ECNIH4_07905 | -
Dutp Pyrophosphatase | dUTP + H2O => dUMP + PPi + 2 H+ | cytosol | 3.6.1.19, 3.6.1.23 | ecln:ECNIH4_00695 or euz:DVS28_a2095 or cst:CLOST_0588 or ecln:ECNIH4_04130 | -
5'-Nucleotidase (Dump) | H2O + dUMP => Phosphate + Deoxyuridine | cytosol | 3.1.3.5 | ecln:ECNIH4_07155 or ecln:ECNIH4_04980 or ecln:ECNIH4_17310 or ecln:ECNIH4_01900 or bih:BIP78_1623 or hao:PCC7418_0077 or ecln:ECNIH4_19690 | -
Deoxycytidine aminohydrolase | H2O + H+ + Deoxycytidine <=> NH3 + Deoxyuridine | cytosol | 3.5.4.14, 3.5.4.5 | ecln:ECNIH4_07645 or dau:Daud_2046 | -
ATP:deoxyuridine 5'-phosphotransferase | ATP + Deoxyuridine <=> ADP + H+ + dUMP | cytosol | 2.7.1.21 | ecln:ECNIH4_10150 | -
ATP:dUMP phosphotransferase | ATP + H+ + dUMP <=> ADP + dUDP | cytosol | 2.7.4.4, 2.7.4.9 | ecln:ECNIH4_14050 or ahg:AHOG_01405 or paut:Pdca_65810 | -
2'-Deoxyuridine 5'-diphosphate:oxidized-thioredoxin | UDP + trdrd <=> dUDP + H2O + trdox | cytosol | 1.17.4.1 | mthn:4412656_03530 or ecln:ECNIH4_07355 or ecln:ECNIH4_07360 | -
Dudp Phosphotransferase | ATP + dUDP <=> ADP + dUTP | cytosol | 2.7.4.6 | enc:ECL_03860 | -
dUTP:cytidine 5'-phosphotransferase | dUTP + Cytidine <=> CMP + H+ + dUDP | cytosol | 2.7.1.48 | enl:A3UG_15250 | -
Thioredoxin Reductase (Nadph) | trdox + NADPH + H+ <=> trdrd + NADP | cytosol | 1.6.4.5, 1.8.1.9 | nmg:Nmag_0784 or git:C6V83_10585 or sali:L593_11230 or elm:ELI_0642 or tac:Ta0984 or mche:BB28_13670 or ecln:ECNIH4_15095 or hdl:HALDL1_09755 or chy:CHY_0560 | -
5,10-Methylenetetrahydrofolate:dUMP C-methyltransferase | 5-10-Methylenetetrahydrofolate + dUMP => dTMP + Dihydrofolate | cytosol | 2.1.1.45 | ecln:ECNIH4_04680 | -
5'-nucleotidase (dTMP) | dTMP + H2O => Phosphate + Thymidine | cytosol | 3.1.3.35, 3.1.3.5 | ecln:ECNIH4_07155 or ecln:ECNIH4_04980 or ecln:ECNIH4_17310 or ecln:ECNIH4_01900 or bih:BIP78_1623 or hao:PCC7418_0077 or ecln:ECNIH4_19690 | -
Thymidine:Phosphate Deoxy-Alpha-D-Ribosyltransferase | Thymidine + Phosphate <=> deoxyribose-1-phosphate + Thymine | cytosol | 2.4.2.2, 2.4.2.4 | ecln:ECNIH4_19645 or ecln:ECNIH4_17810 | -
5,6-Dihydrothymine:NAD+ oxidoreductase | Dihydrothymine + NAD <=> NADH + H+ + Thymine | cytosol | 1.3.1.1 | barc:AOA65_0974 | -
5-Methylcytosine aminohydrolase | 5-Methylcytosine + H2O + H+ <=> Thymine + NH3 | cytosol | 3.5.4.1 | ecln:ECNIH4_02005 | -
ATP:thymidine 5'-phosphotransferase | Thymidine + ATP <=> dTMP + ADP + H+ | cytosol | 2.7.1.21 | ecln:ECNIH4_10150 | -
dCTP:cytidine 5'-phosphotransferase | dCTP + Cytidine <=> CMP + H+ + dCDP | cytosol | 2.7.1.48 | enl:A3UG_15250 | -
dGTP:cytidine 5'-phosphotransferase | dGTP + Cytidine <=> CMP + H+ + dGDP | cytosol | 2.7.1.48 | enl:A3UG_15250 | -
Uracil,Fmnh2:Oxygen Oxidoreductase (Uracil Hydroxylating, Ring-Opening) | O2 + Uracil + FMNH2 => (2Z)-3-(carbamoylamino)prop-2-eneperoxoic acid + FMN | cytosol | 1.14.99.46 | ecln:ECNIH4_14510 or ecln:ECNIH4_14485 | -
(Z)-3-ureidoacrylate-peracid amidohydrolase | (2Z)-3-(carbamoylamino)prop-2-eneperoxoic acid + H2O <=> (2Z)-3-aminoprop-2-eneperoxoic acid + H+ + Carbamate | cytosol | 3.5.1.-, 3.5.1.110 | pri:PRIO_2645 or amag:I533_16140 or ecln:ECNIH4_14490 | -
5,6-Dihydrouracil:NAD+ oxidoreductase | Hydrouracil + NAD <=> NADH + H+ + Uracil | cytosol | 1.3.1.1 | barc:AOA65_0974 | -
Cytidine:orthophosphate alpha-D-ribosyltransferase | Cytosine + Ribose 1-phosphate => Phosphate + Cytidine | cytosol | 2.4.2.2 | ecln:ECNIH4_17810 | -
UTP:cytidine 5'-phosphotransferase | UTP + Cytidine <=> UDP + CMP + H+ | cytosol | 2.7.1.48 | enl:A3UG_15250 | -
ATP:cytidine 5'-phosphotransferase | ATP + Cytidine <=> ADP + CMP + H+ | cytosol | 2.7.1.-, 2.7.1.213, 2.7.1.48 | enl:A3UG_15250 | -
GTP:cytidine 5'-phosphotransferase | GTP + Cytidine <=> GDP + CMP + H+ | cytosol | 2.7.1.-, 2.7.1.48 | enl:A3UG_15250 | -
5'-Nucleotidase (Dcmp) | dCMP + H2O => Deoxycytidine + Phosphate | cytosol | 3.1.3.-, 3.1.3.5 | ecln:ECNIH4_07155 or ecln:ECNIH4_04980 or ecln:ECNIH4_17310 or ecln:ECNIH4_01900 or bih:BIP78_1623 or hao:PCC7418_0077 or ecln:ECNIH4_19690 | -
CARBPSYN-RXN | H2O + 2 ATP + L-Glutamine + H2CO3 => 2 ADP + Phosphate + L-Glutamate + 2 H+ + Carbamoylphosphate | cytosol | 6.3.5.5 | ecln:ECNIH4_19390 or ecln:ECNIH4_19395 or haxi:HAALTHF_04080n | -
ASPCARBTRANS-RXN | L-Aspartate + Carbamoylphosphate => N-Carbamoyl-L-aspartate + Phosphate + H+ | cytosol | 2.1.3.2 | smag:AN936_04810 or ecln:ECNIH4_20300 or ecln:ECNIH4_20305 | -
Dihydroorotase | H+ + N-Carbamoyl-L-aspartate <=> H2O + S-Dihydroorotate | cytosol | 3.5.2.3 | ecln:ECNIH4_14260 or ecln:ECNIH4_20410 | -
(S)-Dihydroorotate:Nad+ Oxidoreductase | S-Dihydroorotate + NAD <=> Orotate + NADH + H+ | cytosol | 1.3.1.14, 1.3.3.2 | metc:MTCT_1105 | -
OPRT | PPi + H+ + Orotidylic acid <=> PRPP + Orotate | cytosol | 2.4.2.10 | ecln:ECNIH4_00685 | -
(S)-dihydroorotate:quinone oxidoreductase | S-Dihydroorotate + Chinone <=> Orotate + Quinol | cytosol | 1.3.5.2 | ekb:BFV64_07725 | -
Ureidoacrylate Amidohydrolase | (2Z)-3-(carbamoylamino)prop-2-enoate + H2O => (2Z)-3-aminoprop-2-enoate + H+ + Carbamate | cytosol | 3.5.1.110 | pri:PRIO_2645 or amag:I533_16140 or ecln:ECNIH4_14490 | -
2',3'-Cyclic UMP 3'-nucleotidohydrolase | 2',3'-Cyclic UMP + H2O <=> 3'-UMP + H+ | cytosol | 3.1.4.16 | ecln:ECNIH4_20585 or hao:PCC7418_0077 | -
3'-nucleotidase (3'-UMP) | H2O + 3'-UMP => Phosphate + Uridine | cytosol | 3.1.3.6 | ecln:ECNIH4_20585 or hao:PCC7418_0077 | -
2',3'-Cyclic CMP 3'-nucleotidohydrolase | 2',3'-Cyclic CMP + H2O <=> 3'-CMP + H+ | cytosol | 3.1.4.16 | ecln:ECNIH4_20585 or hao:PCC7418_0077 | -
3'-nucleotidase (3'-cMP) | H2O + 3'-CMP => Phosphate + Cytidine | cytosol | 3.1.3.6 | ecln:ECNIH4_20585 or hao:PCC7418_0077 | -
Cytidine-5'-Monophosphate Phosphohydrolase | H2O + CMP => Phosphate + Cytidine | cytosol | 3.1.3.5, 3.1.3.91 | ecln:ECNIH4_04980 or ecln:ECNIH4_17310 or ecln:ECNIH4_01900 or bih:BIP78_1623 or hao:PCC7418_0077 or ecln:ECNIH4_19690 | -
Cytidylate Kinase | ATP + CMP + H+ <=> ADP + CDP | cytosol | 2.7.4.14, 2.7.4.25 | enc:ECL_02744 | -
ATP:CDP phosphotransferase | ATP + CDP <=> ADP + CTP | cytosol | 2.7.4.6 | enc:ECL_03860 | -
CTP aminohydrolase | H2O + CTP + H+ <=> NH3 + UTP | cytosol | 3.5.4.13 | ecln:ECNIH4_07905 | -
CTP synthase | H2O + ATP + L-Glutamine + UTP => ADP + Phosphate + L-Glutamate + CTP + 2 H+ | cytosol | 6.3.4.2 | ecln:ECNIH4_04875 or hhm:BN341_18130 or dda:Dd703_3700 | -
Ctp Diphosphohydrolase (Diphosphate-Forming) | CTP + H2O => PPi + CMP + 2 H+ | cytosol | 3.6.1.-, 3.6.1.65, 3.6.1.8 | ecln:ECNIH4_04870 | -
Utp:Ammonia Ligase (Adp-Forming) | ATP + NH3 + UTP => ADP + Phosphate + CTP + 2 H+ | cytosol | 6.3.4.2 | ecln:ECNIH4_04875 or hhm:BN341_18130 or dda:Dd703_3700 | -
Uridine triphosphate pyrophosphohydrolase | H2O + UTP => PPi + 2 H+ + UMP | cytosol | 3.6.1.19, 3.6.1.8 | ecln:ECNIH4_04870 | -
ATP:UDP phosphotransferase | ATP + UDP <=> ADP + UTP | cytosol | 2.7.4.6 | enc:ECL_03860 | -
Cytidine-5'-Monophosphate Phosphoribohydrolase | H2O + CMP <=> Cytosine + alpha-D-Ribose 5-phosphate | cytosol | 3.2.2.10 | ecln:ECNIH4_04805 | -
Cytosine aminohydrolase | H2O + H+ + Cytosine => NH3 + Uracil | cytosol | 3.5.4.1 | ecln:ECNIH4_02005 | -
Udpglucose Pyrophosphohydrolase | H2O + UDP-glucose => 2 H+ + Glucose-1-phosphate + UMP | cytosol | 3.6.1.45, 3.6.1.8, 3.6.1.9 | ecln:ECNIH4_04870 | -
Atp:2'-Deoxy-5-Hydroxymethylcytidine-5'-Diphosphate Phosphotransferase | 2'-Deoxy-5-hydroxymethylcytidine-5'-diphosphate + ATP <=> 2'-Deoxy-5-hydroxymethylcytidine-5'-triphosphate + ADP | cytosol | 2.7.4.6 | enc:ECL_03860 | -

Genes: lne:FZC33_01165, ecln:ECNIH4_14505, ecln:ECNIH4_12505, tfo:BFO_2016, nmg:Nmag_0784, git:C6V83_10585, sali:L593_11230, elm:ELI_0642, tac:Ta0984, mche:BB28_13670, ecln:ECNIH4_15095, hdl:HALDL1_09755, chy:CHY_0560, smag:AN936_04810, ecln:ECNIH4_20300, ecln:ECNIH4_20305, ecln:ECNIH4_18685, enc:ECL_02744, ecln:ECNIH4_00695, euz:DVS28_a2095, cst:CLOST_0588, ecln:ECNIH4_04130, ecln:ECNIH4_19645, ecln:ECNIH4_17810, enc:ECL_04964, apv:Apar_0977, ecln:ECNIH4_19635, mthn:4412656_03530, ecln:ECNIH4_07355, ecln:ECNIH4_07360, ecln:ECNIH4_10620, metc:MTCT_1105, ecln:ECNIH4_14260, ecln:ECNIH4_20410, ecln:ECNIH4_07155, ecln:ECNIH4_04980, ecln:ECNIH4_17310, ecln:ECNIH4_01900, bih:BIP78_1623, hao:PCC7418_0077, ecln:ECNIH4_19690, ecln:ECNIH4_19390, ecln:ECNIH4_19395, haxi:HAALTHF_04080n, pri:PRIO_2645, amag:I533_16140, ecln:ECNIH4_14490, ecln:ECNIH4_06475, ecln:ECNIH4_07645, dau:Daud_2046, ecln:ECNIH4_04875, hhm:BN341_18130, dda:Dd703_3700, ecln:ECNIH4_14500, aht:ANTHELSMS3_02577, ecln:ECNIH4_20585, ecln:ECNIH4_14510, ecln:ECNIH4_14485, ecln:ECNIH4_00685, ecln:ECNIH4_14050, ahg:AHOG_01405, paut:Pdca_65810, ecln:ECNIH4_07905, ekb:BFV64_07725, ecln:ECNIH4_04680, ecln:ECNIH4_10150, barc:AOA65_0974, ecln:ECNIH4_04805, ecln:ECNIH4_02005, ecln:ECNIH4_04870, enc:ECL_03860, enl:A3UG_15250